One subsystem of Rhodosporidium toruloides-GEM_v1.3.0 (SysBioChalmers/MESBcourse), a genome-scale metabolic model of Rhodotorula toruloides NP11: 2736 reactions and 194 genes (part 5 of 17).
The model file names no subsystems; reactions are grouped by the subsystem or pathway that their identifiers have in BiGG, VMH, KEGG or MetaCyc, so a group may be only a fragment of its pathway.

reaction | equation | compartment | EC | gene rule | PMID
CDP-diacylglycerol synthase (1-16:0, 2-18:3), mitochondrial membrane | phosphatidate (1-16:0, 2-18:3) [mitochondrial membrane] + 2.21677 prot_M7XN88 [cytoplasm] + CTP [mitochondrial membrane] + H+ [mitochondrial membrane] => CDP-diacylglycerol (1-16:0, 2-18:3) [mitochondrial membrane] + diphosphate [mitochondrial membrane] | several | - | RHTO_01718 | -
CDP-diacylglycerol synthase (1-16:0, 2-18:3), mitochondrial membrane (reversible) | CDP-diacylglycerol (1-16:0, 2-18:3) [mitochondrial membrane] + 2.21677 prot_M7XN88 [cytoplasm] + diphosphate [mitochondrial membrane] => phosphatidate (1-16:0, 2-18:3) [mitochondrial membrane] + CTP [mitochondrial membrane] + H+ [mitochondrial membrane] | several | - | RHTO_01718 | -
phosphatidate (1-16:0, 2-18:3) transport, ER membrane-mitochondrial membrane (reversible) | phosphatidate (1-16:0, 2-18:3) [mitochondrial membrane] => phosphatidate (1-16:0, 2-18:3) [endoplasmic reticulum membrane] | several | - | - | -
phosphatidate (1-16:0, 2-18:3) transport, ER membrane-cell envelope | phosphatidate (1-16:0, 2-18:3) [endoplasmic reticulum membrane] => phosphatidate (1-16:0, 2-18:3) [cell envelope] | several | - | - | -
phosphatidate (1-16:0, 2-18:3) transport, ER membrane-cell envelope (reversible) | phosphatidate (1-16:0, 2-18:3) [cell envelope] => phosphatidate (1-16:0, 2-18:3) [endoplasmic reticulum membrane] | several | - | - | -
phosphatidate (1-16:0, 2-18:3) transport, ER membrane-Golgi membrane | phosphatidate (1-16:0, 2-18:3) [endoplasmic reticulum membrane] => phosphatidate (1-16:0, 2-18:3) [Golgi membrane] | several | - | - | -
phosphatidate (1-16:0, 2-18:3) transport, ER membrane-Golgi membrane (reversible) | phosphatidate (1-16:0, 2-18:3) [Golgi membrane] => phosphatidate (1-16:0, 2-18:3) [endoplasmic reticulum membrane] | several | - | - | -
phosphatidate (1-16:0, 2-18:3) transport, ER membrane-mitochondrial membrane | phosphatidate (1-16:0, 2-18:3) [endoplasmic reticulum membrane] => phosphatidate (1-16:0, 2-18:3) [mitochondrial membrane] | several | - | - | -
phosphatidate (1-16:0, 2-18:3) transport, ER membrane-vacuolar membrane | phosphatidate (1-16:0, 2-18:3) [endoplasmic reticulum membrane] => phosphatidate (1-16:0, 2-18:3) [vacuolar membrane] | several | - | - | -
PA kinase (1-16:0, 2-18:3), vacuolar membrane | phosphatidate (1-16:0, 2-18:3) [vacuolar membrane] + 0.684661 prot_standard [cytoplasm] + ATP [vacuolar membrane] => 1,2-diacylglycerol 3-diphosphate (1-16:0, 2-18:3) [vacuolar membrane] + ADP [vacuolar membrane] | several | - | - | -
DGPP phosphatase (1-16:0, 2-18:3), vacuolar membrane | 1,2-diacylglycerol 3-diphosphate (1-16:0, 2-18:3) [vacuolar membrane] + 0.556899 prot_M7XV48 [cytoplasm] + H2O [vacuolar membrane] => phosphatidate (1-16:0, 2-18:3) [vacuolar membrane] + phosphate [vacuolar membrane] + H+ [vacuolar membrane] | several | - | RHTO_06122 | -
PA phosphatase (1-16:0, 2-18:3), vacuolar membrane | phosphatidate (1-16:0, 2-18:3) [vacuolar membrane] + 0.497509 prot_M7XF47 [cytoplasm] + H2O [vacuolar membrane] => diglyceride (1-16:0, 2-18:3) [vacuolar membrane] + phosphate [vacuolar membrane] | several | - | RHTO_05653 | -
PA phosphatase (1-16:0, 2-18:3), vacuolar membrane | phosphatidate (1-16:0, 2-18:3) [vacuolar membrane] + 0.556899 prot_M7XV48 [cytoplasm] + H2O [vacuolar membrane] => diglyceride (1-16:0, 2-18:3) [vacuolar membrane] + phosphate [vacuolar membrane] | several | - | RHTO_06122 | -
phosphatidate (1-16:0, 2-18:3) transport, ER membrane-vacuolar membrane (reversible) | phosphatidate (1-16:0, 2-18:3) [vacuolar membrane] => phosphatidate (1-16:0, 2-18:3) [endoplasmic reticulum membrane] | several | - | - | -
phosphatidate (1-16:0, 2-18:3) transport, ER membrane-lipid particle | phosphatidate (1-16:0, 2-18:3) [endoplasmic reticulum membrane] => phosphatidate (1-16:0, 2-18:3) [lipid particle] | several | - | - | -
phosphatidate (1-16:0, 2-18:3) transport, ER membrane-lipid particle (reversible) | phosphatidate (1-16:0, 2-18:3) [lipid particle] => phosphatidate (1-16:0, 2-18:3) [endoplasmic reticulum membrane] | several | - | - | -
PA kinase (1-16:0, 2-18:3), vacuolar membrane (reversible) | 1,2-diacylglycerol 3-diphosphate (1-16:0, 2-18:3) [vacuolar membrane] + 0.684661 prot_standard [cytoplasm] + ADP [vacuolar membrane] => phosphatidate (1-16:0, 2-18:3) [vacuolar membrane] + ATP [vacuolar membrane] | several | - | - | -
CDP-diacylglycerol synthase (1-18:0, 2-18:1), mitochondrial membrane | phosphatidate (1-18:0, 2-18:1) [mitochondrial membrane] + 2.21677 prot_M7XN88 [cytoplasm] + CTP [mitochondrial membrane] + H+ [mitochondrial membrane] => CDP-diacylglycerol (1-18:0, 2-18:1) [mitochondrial membrane] + diphosphate [mitochondrial membrane] | several | - | RHTO_01718 | -
CDP-diacylglycerol synthase (1-18:0, 2-18:1), mitochondrial membrane (reversible) | CDP-diacylglycerol (1-18:0, 2-18:1) [mitochondrial membrane] + 2.21677 prot_M7XN88 [cytoplasm] + diphosphate [mitochondrial membrane] => phosphatidate (1-18:0, 2-18:1) [mitochondrial membrane] + CTP [mitochondrial membrane] + H+ [mitochondrial membrane] | several | - | RHTO_01718 | -
phosphatidate (1-18:0, 2-18:1) transport, ER membrane-mitochondrial membrane (reversible) | phosphatidate (1-18:0, 2-18:1) [mitochondrial membrane] => phosphatidate (1-18:0, 2-18:1) [endoplasmic reticulum membrane] | several | - | - | -
phosphatidate (1-18:0, 2-18:1) transport, ER membrane-cell envelope | phosphatidate (1-18:0, 2-18:1) [endoplasmic reticulum membrane] => phosphatidate (1-18:0, 2-18:1) [cell envelope] | several | - | - | -
phosphatidate (1-18:0, 2-18:1) transport, ER membrane-mitochondrial membrane | phosphatidate (1-18:0, 2-18:1) [endoplasmic reticulum membrane] => phosphatidate (1-18:0, 2-18:1) [mitochondrial membrane] | several | - | - | -
phosphatidate (1-18:0, 2-18:1) transport, ER membrane-lipid particle | phosphatidate (1-18:0, 2-18:1) [endoplasmic reticulum membrane] => phosphatidate (1-18:0, 2-18:1) [lipid particle] | several | - | - | -
phosphatidate (1-18:0, 2-18:1) transport, ER membrane-lipid particle (reversible) | phosphatidate (1-18:0, 2-18:1) [lipid particle] => phosphatidate (1-18:0, 2-18:1) [endoplasmic reticulum membrane] | several | - | - | -
CDP-diacylglycerol synthase (1-18:0, 2-18:3), mitochondrial membrane | phosphatidate (1-18:0, 2-18:3) [mitochondrial membrane] + 2.21677 prot_M7XN88 [cytoplasm] + CTP [mitochondrial membrane] + H+ [mitochondrial membrane] => CDP-diacylglycerol (1-18:0, 2-18:3) [mitochondrial membrane] + diphosphate [mitochondrial membrane] | several | - | RHTO_01718 | -
CDP-diacylglycerol synthase (1-18:0, 2-18:3), mitochondrial membrane (reversible) | CDP-diacylglycerol (1-18:0, 2-18:3) [mitochondrial membrane] + 2.21677 prot_M7XN88 [cytoplasm] + diphosphate [mitochondrial membrane] => phosphatidate (1-18:0, 2-18:3) [mitochondrial membrane] + CTP [mitochondrial membrane] + H+ [mitochondrial membrane] | several | - | RHTO_01718 | -
phosphatidate (1-18:0, 2-18:3) transport, ER membrane-mitochondrial membrane (reversible) | phosphatidate (1-18:0, 2-18:3) [mitochondrial membrane] => phosphatidate (1-18:0, 2-18:3) [endoplasmic reticulum membrane] | several | - | - | -
phosphatidate (1-18:0, 2-18:3) transport, ER membrane-cell envelope | phosphatidate (1-18:0, 2-18:3) [endoplasmic reticulum membrane] => phosphatidate (1-18:0, 2-18:3) [cell envelope] | several | - | - | -
phosphatidate (1-18:0, 2-18:3) transport, ER membrane-cell envelope (reversible) | phosphatidate (1-18:0, 2-18:3) [cell envelope] => phosphatidate (1-18:0, 2-18:3) [endoplasmic reticulum membrane] | several | - | - | -
phosphatidate (1-18:0, 2-18:3) transport, ER membrane-Golgi membrane | phosphatidate (1-18:0, 2-18:3) [endoplasmic reticulum membrane] => phosphatidate (1-18:0, 2-18:3) [Golgi membrane] | several | - | - | -
phosphatidate (1-18:0, 2-18:3) transport, ER membrane-Golgi membrane (reversible) | phosphatidate (1-18:0, 2-18:3) [Golgi membrane] => phosphatidate (1-18:0, 2-18:3) [endoplasmic reticulum membrane] | several | - | - | -
phosphatidate (1-18:0, 2-18:3) transport, ER membrane-mitochondrial membrane | phosphatidate (1-18:0, 2-18:3) [endoplasmic reticulum membrane] => phosphatidate (1-18:0, 2-18:3) [mitochondrial membrane] | several | - | - | -
phosphatidate (1-18:0, 2-18:3) transport, ER membrane-vacuolar membrane | phosphatidate (1-18:0, 2-18:3) [endoplasmic reticulum membrane] => phosphatidate (1-18:0, 2-18:3) [vacuolar membrane] | several | - | - | -
PA kinase (1-18:0, 2-18:3), vacuolar membrane | phosphatidate (1-18:0, 2-18:3) [vacuolar membrane] + 0.684661 prot_standard [cytoplasm] + ATP [vacuolar membrane] => 1,2-diacylglycerol 3-diphosphate (1-18:0, 2-18:3) [vacuolar membrane] + ADP [vacuolar membrane] | several | - | - | -
DGPP phosphatase (1-18:0, 2-18:3), vacuolar membrane | 1,2-diacylglycerol 3-diphosphate (1-18:0, 2-18:3) [vacuolar membrane] + 0.556899 prot_M7XV48 [cytoplasm] + H2O [vacuolar membrane] => phosphatidate (1-18:0, 2-18:3) [vacuolar membrane] + phosphate [vacuolar membrane] + H+ [vacuolar membrane] | several | - | RHTO_06122 | -
PA phosphatase (1-18:0, 2-18:3), vacuolar membrane | phosphatidate (1-18:0, 2-18:3) [vacuolar membrane] + 0.497509 prot_M7XF47 [cytoplasm] + H2O [vacuolar membrane] => diglyceride (1-18:0, 2-18:3) [vacuolar membrane] + phosphate [vacuolar membrane] | several | - | RHTO_05653 | -
diglyceride (1-18:0, 2-18:3) transport, ER membrane-vacuolar membrane (reversible) | diglyceride (1-18:0, 2-18:3) [vacuolar membrane] => diglyceride (1-18:0, 2-18:3) [endoplasmic reticulum membrane] | several | - | - | -
diglyceride (1-18:0, 2-18:3) transport, ER membrane-lipid particle | diglyceride (1-18:0, 2-18:3) [endoplasmic reticulum membrane] => diglyceride (1-18:0, 2-18:3) [lipid particle] | several | - | - | -
diglyceride (1-18:0, 2-18:3) transport, ER membrane-Golgi membrane | diglyceride (1-18:0, 2-18:3) [endoplasmic reticulum membrane] => diglyceride (1-18:0, 2-18:3) [Golgi membrane] | several | - | - | -
diglyceride (1-18:0, 2-18:3) transport, ER membrane-Golgi membrane (reversible) | diglyceride (1-18:0, 2-18:3) [Golgi membrane] => diglyceride (1-18:0, 2-18:3) [endoplasmic reticulum membrane] | several | - | - | -
diglyceride (1-18:0, 2-18:3) transport, ER membrane-mitochondrial membrane | diglyceride (1-18:0, 2-18:3) [endoplasmic reticulum membrane] => diglyceride (1-18:0, 2-18:3) [mitochondrial membrane] | several | - | - | -
diglyceride (1-18:0, 2-18:3) transport, ER membrane-mitochondrial membrane (reversible) | diglyceride (1-18:0, 2-18:3) [mitochondrial membrane] => diglyceride (1-18:0, 2-18:3) [endoplasmic reticulum membrane] | several | - | - | -
diglyceride (1-18:0, 2-18:3) transport, ER membrane-vacuolar membrane | diglyceride (1-18:0, 2-18:3) [endoplasmic reticulum membrane] => diglyceride (1-18:0, 2-18:3) [vacuolar membrane] | several | - | - | -
diglyceride (1-18:0, 2-18:3) transport, ER membrane-nucleus | diglyceride (1-18:0, 2-18:3) [endoplasmic reticulum membrane] => diglyceride (1-18:0, 2-18:3) [nucleus] | several | - | - | -
diglyceride (1-18:0, 2-18:3) transport, ER membrane-nucleus (reversible) | diglyceride (1-18:0, 2-18:3) [nucleus] => diglyceride (1-18:0, 2-18:3) [endoplasmic reticulum membrane] | several | - | - | -
diglyceride (1-18:0, 2-18:3) transport, ER membrane-cytoplasm | diglyceride (1-18:0, 2-18:3) [endoplasmic reticulum membrane] => diglyceride (1-18:0, 2-18:3) [cytoplasm] | several | - | - | -
diglyceride (1-18:0, 2-18:3) transport, ER membrane-cytoplasm (reversible) | diglyceride (1-18:0, 2-18:3) [cytoplasm] => diglyceride (1-18:0, 2-18:3) [endoplasmic reticulum membrane] | several | - | - | -
diglyceride (1-18:0, 2-18:3) [endoplasmic reticulum membrane] SLIME rxn | diglyceride (1-18:0, 2-18:3) [endoplasmic reticulum membrane] => 0.27843 C18:3 chain [cytoplasm] + 0.61897 diglyceride backbone [endoplasmic reticulum membrane] + 0.28448 C18:0 chain [cytoplasm] | several | - | - | -
PA phosphatase (1-18:0, 2-18:3), vacuolar membrane | phosphatidate (1-18:0, 2-18:3) [vacuolar membrane] + 0.556899 prot_M7XV48 [cytoplasm] + H2O [vacuolar membrane] => diglyceride (1-18:0, 2-18:3) [vacuolar membrane] + phosphate [vacuolar membrane] | several | - | RHTO_06122 | -
phosphatidate (1-18:0, 2-18:3) transport, ER membrane-vacuolar membrane (reversible) | phosphatidate (1-18:0, 2-18:3) [vacuolar membrane] => phosphatidate (1-18:0, 2-18:3) [endoplasmic reticulum membrane] | several | - | - | -
phosphatidate (1-18:0, 2-18:3) transport, ER membrane-lipid particle | phosphatidate (1-18:0, 2-18:3) [endoplasmic reticulum membrane] => phosphatidate (1-18:0, 2-18:3) [lipid particle] | several | - | - | -
phosphatidate (1-18:0, 2-18:3) transport, ER membrane-lipid particle (reversible) | phosphatidate (1-18:0, 2-18:3) [lipid particle] => phosphatidate (1-18:0, 2-18:3) [endoplasmic reticulum membrane] | several | - | - | -
PA kinase (1-18:0, 2-18:3), vacuolar membrane (reversible) | 1,2-diacylglycerol 3-diphosphate (1-18:0, 2-18:3) [vacuolar membrane] + 0.684661 prot_standard [cytoplasm] + ADP [vacuolar membrane] => phosphatidate (1-18:0, 2-18:3) [vacuolar membrane] + ATP [vacuolar membrane] | several | - | - | -
CL synthase (1-18:0, 2-18:3, 3-18:0, 4-18:3), mitochondrial membrane | CDP-diacylglycerol (1-18:0, 2-18:3) [mitochondrial membrane] + phosphatidylglycerol (1-18:0, 2-18:3) [mitochondrial membrane] + 0.463588 prot_M7WSE5 [cytoplasm] => cardiolipin (1-18:0, 2-18:3, 3-18:0, 4-18:3) [mitochondrial membrane] + H+ [mitochondrial membrane] + CMP [mitochondrial membrane] | several | - | RHTO_02172 | -
CL (1-18:0, 2-18:3, 3-18:0, 4-18:3) phospholipase (1-position), mitochondrial membrane | cardiolipin (1-18:0, 2-18:3, 3-18:0, 4-18:3) [mitochondrial membrane] + 0.684661 prot_standard [cytoplasm] + H2O [mitochondrial membrane] => monolysocardiolipin (2-18:3, 3-18:0, 4-18:3) [mitochondrial membrane] + H+ [mitochondrial membrane] + stearate [mitochondrial membrane] | several | - | - | -
MLCL (2-18:3, 3-18:0, 4-18:3):PC (1-16:0, 2-18:1) acyltransferase, mitochondrial membrane | monolysocardiolipin (2-18:3, 3-18:0, 4-18:3) [mitochondrial membrane] + 0.450582 prot_M7XLK9 [cytoplasm] + phosphatidylcholine (1-16:0, 2-18:1) [mitochondrial membrane] => cardiolipin (1-18:1, 2-18:3, 3-18:0, 4-18:3) [mitochondrial membrane] + 1-acylglycerophosphocholine (16:0) [mitochondrial membrane] | several | - | RHTO_01948 | -
CL (1-18:1, 2-18:3, 3-18:0, 4-18:3) phospholipase (3-position), mitochondrial membrane | cardiolipin (1-18:1, 2-18:3, 3-18:0, 4-18:3) [mitochondrial membrane] + 0.684661 prot_standard [cytoplasm] + H2O [mitochondrial membrane] => monolysocardiolipin (1-18:1, 2-18:3, 4-18:3) [mitochondrial membrane] + H+ [mitochondrial membrane] + stearate [mitochondrial membrane] | several | - | - | -
MLCL (1-18:1, 2-18:3, 4-18:3):PC (1-16:0, 2-18:1) acyltransferase, mitochondrial membrane | monolysocardiolipin (1-18:1, 2-18:3, 4-18:3) [mitochondrial membrane] + 0.450582 prot_M7XLK9 [cytoplasm] + phosphatidylcholine (1-16:0, 2-18:1) [mitochondrial membrane] => cardiolipin (1-18:1, 2-18:3, 3-18:1, 4-18:3) [mitochondrial membrane] + 1-acylglycerophosphocholine (16:0) [mitochondrial membrane] | several | - | RHTO_01948 | -
MLCL (1-18:1, 2-18:3, 4-18:3):PC (1-16:0, 2-18:1) acyltransferase, mitochondrial membrane (reversible) | cardiolipin (1-18:1, 2-18:3, 3-18:1, 4-18:3) [mitochondrial membrane] + 0.450582 prot_M7XLK9 [cytoplasm] + 1-acylglycerophosphocholine (16:0) [mitochondrial membrane] => monolysocardiolipin (1-18:1, 2-18:3, 4-18:3) [mitochondrial membrane] + phosphatidylcholine (1-16:0, 2-18:1) [mitochondrial membrane] | several | - | RHTO_01948 | -
MLCL (1-18:1, 2-18:1, 4-18:1):PC (1-16:0, 2-18:1) acyltransferase, mitochondrial membrane | monolysocardiolipin (1-18:1, 2-18:1, 4-18:1) [mitochondrial membrane] + 0.450582 prot_M7XLK9 [cytoplasm] + phosphatidylcholine (1-16:0, 2-18:1) [mitochondrial membrane] => cardiolipin (1-18:1, 2-18:1, 3-18:1, 4-18:1) [mitochondrial membrane] + 1-acylglycerophosphocholine (16:0) [mitochondrial membrane] | several | - | RHTO_01948 | -
MLCL (1-18:1, 2-18:1, 4-18:1):PC (1-16:0, 2-18:1) acyltransferase, mitochondrial membrane (reversible) | cardiolipin (1-18:1, 2-18:1, 3-18:1, 4-18:1) [mitochondrial membrane] + 0.450582 prot_M7XLK9 [cytoplasm] + 1-acylglycerophosphocholine (16:0) [mitochondrial membrane] => monolysocardiolipin (1-18:1, 2-18:1, 4-18:1) [mitochondrial membrane] + phosphatidylcholine (1-16:0, 2-18:1) [mitochondrial membrane] | several | - | RHTO_01948 | -
MLCL (1-18:1, 2-18:1, 4-18:2):PC (1-16:0, 2-18:1) acyltransferase, mitochondrial membrane | monolysocardiolipin (1-18:1, 2-18:1, 4-18:2) [mitochondrial membrane] + 0.450582 prot_M7XLK9 [cytoplasm] + phosphatidylcholine (1-16:0, 2-18:1) [mitochondrial membrane] => cardiolipin (1-18:1, 2-18:1, 3-18:1, 4-18:2) [mitochondrial membrane] + 1-acylglycerophosphocholine (16:0) [mitochondrial membrane] | several | - | RHTO_01948 | -
MLCL (1-18:1, 2-18:1, 4-18:2):PC (1-16:0, 2-18:1) acyltransferase, mitochondrial membrane (reversible) | cardiolipin (1-18:1, 2-18:1, 3-18:1, 4-18:2) [mitochondrial membrane] + 0.450582 prot_M7XLK9 [cytoplasm] + 1-acylglycerophosphocholine (16:0) [mitochondrial membrane] => monolysocardiolipin (1-18:1, 2-18:1, 4-18:2) [mitochondrial membrane] + phosphatidylcholine (1-16:0, 2-18:1) [mitochondrial membrane] | several | - | RHTO_01948 | -
MLCL (1-18:1, 2-18:1, 4-18:3):PC (1-16:0, 2-18:1) acyltransferase, mitochondrial membrane | monolysocardiolipin (1-18:1, 2-18:1, 4-18:3) [mitochondrial membrane] + 0.450582 prot_M7XLK9 [cytoplasm] + phosphatidylcholine (1-16:0, 2-18:1) [mitochondrial membrane] => cardiolipin (1-18:1, 2-18:1, 3-18:1, 4-18:3) [mitochondrial membrane] + 1-acylglycerophosphocholine (16:0) [mitochondrial membrane] | several | - | RHTO_01948 | -
MLCL (1-18:1, 2-18:1, 4-18:3):PC (1-16:0, 2-18:1) acyltransferase, mitochondrial membrane (reversible) | cardiolipin (1-18:1, 2-18:1, 3-18:1, 4-18:3) [mitochondrial membrane] + 0.450582 prot_M7XLK9 [cytoplasm] + 1-acylglycerophosphocholine (16:0) [mitochondrial membrane] => monolysocardiolipin (1-18:1, 2-18:1, 4-18:3) [mitochondrial membrane] + phosphatidylcholine (1-16:0, 2-18:1) [mitochondrial membrane] | several | - | RHTO_01948 | -
MLCL (1-18:1, 2-18:2, 4-18:2):PC (1-16:0, 2-18:1) acyltransferase, mitochondrial membrane | monolysocardiolipin (1-18:1, 2-18:2, 4-18:2) [mitochondrial membrane] + 0.450582 prot_M7XLK9 [cytoplasm] + phosphatidylcholine (1-16:0, 2-18:1) [mitochondrial membrane] => cardiolipin (1-18:1, 2-18:2, 3-18:1, 4-18:2) [mitochondrial membrane] + 1-acylglycerophosphocholine (16:0) [mitochondrial membrane] | several | - | RHTO_01948 | -
MLCL (1-18:1, 2-18:2, 4-18:2):PC (1-16:0, 2-18:1) acyltransferase, mitochondrial membrane (reversible) | cardiolipin (1-18:1, 2-18:2, 3-18:1, 4-18:2) [mitochondrial membrane] + 0.450582 prot_M7XLK9 [cytoplasm] + 1-acylglycerophosphocholine (16:0) [mitochondrial membrane] => monolysocardiolipin (1-18:1, 2-18:2, 4-18:2) [mitochondrial membrane] + phosphatidylcholine (1-16:0, 2-18:1) [mitochondrial membrane] | several | - | RHTO_01948 | -
MLCL (1-18:1, 2-18:2, 4-18:3):PC (1-16:0, 2-18:1) acyltransferase, mitochondrial membrane | monolysocardiolipin (1-18:1, 2-18:2, 4-18:3) [mitochondrial membrane] + 0.450582 prot_M7XLK9 [cytoplasm] + phosphatidylcholine (1-16:0, 2-18:1) [mitochondrial membrane] => cardiolipin (1-18:1, 2-18:2, 3-18:1, 4-18:3) [mitochondrial membrane] + 1-acylglycerophosphocholine (16:0) [mitochondrial membrane] | several | - | RHTO_01948 | -
MLCL (1-18:1, 2-18:2, 4-18:3):PC (1-16:0, 2-18:1) acyltransferase, mitochondrial membrane (reversible) | cardiolipin (1-18:1, 2-18:2, 3-18:1, 4-18:3) [mitochondrial membrane] + 0.450582 prot_M7XLK9 [cytoplasm] + 1-acylglycerophosphocholine (16:0) [mitochondrial membrane] => monolysocardiolipin (1-18:1, 2-18:2, 4-18:3) [mitochondrial membrane] + phosphatidylcholine (1-16:0, 2-18:1) [mitochondrial membrane] | several | - | RHTO_01948 | -
MLCL (2-18:1, 3-16:0, 4-18:2):PC (1-16:0, 2-18:1) acyltransferase, mitochondrial membrane | monolysocardiolipin (2-18:1, 3-16:0, 4-18:2) [mitochondrial membrane] + 0.450582 prot_M7XLK9 [cytoplasm] + phosphatidylcholine (1-16:0, 2-18:1) [mitochondrial membrane] => cardiolipin (1-18:1, 2-18:1, 3-16:0, 4-18:2) [mitochondrial membrane] + 1-acylglycerophosphocholine (16:0) [mitochondrial membrane] | several | - | RHTO_01948 | -
CL (1-18:1, 2-18:1, 3-16:0, 4-18:2) phospholipase (3-position), mitochondrial membrane | cardiolipin (1-18:1, 2-18:1, 3-16:0, 4-18:2) [mitochondrial membrane] + 0.684661 prot_standard [cytoplasm] + H2O [mitochondrial membrane] => monolysocardiolipin (1-18:1, 2-18:1, 4-18:2) [mitochondrial membrane] + H+ [mitochondrial membrane] + palmitate [mitochondrial membrane] | several | - | - | -
MLCL (2-18:1, 3-16:0, 4-18:2):PC (1-16:0, 2-18:1) acyltransferase, mitochondrial membrane (reversible) | cardiolipin (1-18:1, 2-18:1, 3-16:0, 4-18:2) [mitochondrial membrane] + 0.450582 prot_M7XLK9 [cytoplasm] + 1-acylglycerophosphocholine (16:0) [mitochondrial membrane] => monolysocardiolipin (2-18:1, 3-16:0, 4-18:2) [mitochondrial membrane] + phosphatidylcholine (1-16:0, 2-18:1) [mitochondrial membrane] | several | - | RHTO_01948 | -
MLCL (2-18:1, 3-16:0, 4-18:3):PC (1-16:0, 2-18:1) acyltransferase, mitochondrial membrane | monolysocardiolipin (2-18:1, 3-16:0, 4-18:3) [mitochondrial membrane] + 0.450582 prot_M7XLK9 [cytoplasm] + phosphatidylcholine (1-16:0, 2-18:1) [mitochondrial membrane] => cardiolipin (1-18:1, 2-18:1, 3-16:0, 4-18:3) [mitochondrial membrane] + 1-acylglycerophosphocholine (16:0) [mitochondrial membrane] | several | - | RHTO_01948 | -
CL (1-18:1, 2-18:1, 3-16:0, 4-18:3) phospholipase (3-position), mitochondrial membrane | cardiolipin (1-18:1, 2-18:1, 3-16:0, 4-18:3) [mitochondrial membrane] + 0.684661 prot_standard [cytoplasm] + H2O [mitochondrial membrane] => monolysocardiolipin (1-18:1, 2-18:1, 4-18:3) [mitochondrial membrane] + H+ [mitochondrial membrane] + palmitate [mitochondrial membrane] | several | - | - | -
MLCL (2-18:1, 3-16:0, 4-18:3):PC (1-16:0, 2-18:1) acyltransferase, mitochondrial membrane (reversible) | cardiolipin (1-18:1, 2-18:1, 3-16:0, 4-18:3) [mitochondrial membrane] + 0.450582 prot_M7XLK9 [cytoplasm] + 1-acylglycerophosphocholine (16:0) [mitochondrial membrane] => monolysocardiolipin (2-18:1, 3-16:0, 4-18:3) [mitochondrial membrane] + phosphatidylcholine (1-16:0, 2-18:1) [mitochondrial membrane] | several | - | RHTO_01948 | -
MLCL (2-18:2, 3-16:0, 4-18:2):PC (1-16:0, 2-18:1) acyltransferase, mitochondrial membrane | monolysocardiolipin (2-18:2, 3-16:0, 4-18:2) [mitochondrial membrane] + 0.450582 prot_M7XLK9 [cytoplasm] + phosphatidylcholine (1-16:0, 2-18:1) [mitochondrial membrane] => cardiolipin (1-18:1, 2-18:2, 3-16:0, 4-18:2) [mitochondrial membrane] + 1-acylglycerophosphocholine (16:0) [mitochondrial membrane] | several | - | RHTO_01948 | -
CL (1-18:1, 2-18:2, 3-16:0, 4-18:2) phospholipase (3-position), mitochondrial membrane | cardiolipin (1-18:1, 2-18:2, 3-16:0, 4-18:2) [mitochondrial membrane] + 0.684661 prot_standard [cytoplasm] + H2O [mitochondrial membrane] => monolysocardiolipin (1-18:1, 2-18:2, 4-18:2) [mitochondrial membrane] + H+ [mitochondrial membrane] + palmitate [mitochondrial membrane] | several | - | - | -
MLCL (2-18:2, 3-16:0, 4-18:2):PC (1-16:0, 2-18:1) acyltransferase, mitochondrial membrane (reversible) | cardiolipin (1-18:1, 2-18:2, 3-16:0, 4-18:2) [mitochondrial membrane] + 0.450582 prot_M7XLK9 [cytoplasm] + 1-acylglycerophosphocholine (16:0) [mitochondrial membrane] => monolysocardiolipin (2-18:2, 3-16:0, 4-18:2) [mitochondrial membrane] + phosphatidylcholine (1-16:0, 2-18:1) [mitochondrial membrane] | several | - | RHTO_01948 | -
MLCL (2-18:2, 3-16:0, 4-18:3):PC (1-16:0, 2-18:1) acyltransferase, mitochondrial membrane | monolysocardiolipin (2-18:2, 3-16:0, 4-18:3) [mitochondrial membrane] + 0.450582 prot_M7XLK9 [cytoplasm] + phosphatidylcholine (1-16:0, 2-18:1) [mitochondrial membrane] => cardiolipin (1-18:1, 2-18:2, 3-16:0, 4-18:3) [mitochondrial membrane] + 1-acylglycerophosphocholine (16:0) [mitochondrial membrane] | several | - | RHTO_01948 | -
CL (1-18:1, 2-18:2, 3-16:0, 4-18:3) phospholipase (3-position), mitochondrial membrane | cardiolipin (1-18:1, 2-18:2, 3-16:0, 4-18:3) [mitochondrial membrane] + 0.684661 prot_standard [cytoplasm] + H2O [mitochondrial membrane] => monolysocardiolipin (1-18:1, 2-18:2, 4-18:3) [mitochondrial membrane] + H+ [mitochondrial membrane] + palmitate [mitochondrial membrane] | several | - | - | -
MLCL (2-18:2, 3-16:0, 4-18:3):PC (1-16:0, 2-18:1) acyltransferase, mitochondrial membrane (reversible) | cardiolipin (1-18:1, 2-18:2, 3-16:0, 4-18:3) [mitochondrial membrane] + 0.450582 prot_M7XLK9 [cytoplasm] + 1-acylglycerophosphocholine (16:0) [mitochondrial membrane] => monolysocardiolipin (2-18:2, 3-16:0, 4-18:3) [mitochondrial membrane] + phosphatidylcholine (1-16:0, 2-18:1) [mitochondrial membrane] | several | - | RHTO_01948 | -
MLCL (2-18:3, 3-16:0, 4-18:3):PC (1-16:0, 2-18:1) acyltransferase, mitochondrial membrane | monolysocardiolipin (2-18:3, 3-16:0, 4-18:3) [mitochondrial membrane] + 0.450582 prot_M7XLK9 [cytoplasm] + phosphatidylcholine (1-16:0, 2-18:1) [mitochondrial membrane] => cardiolipin (1-18:1, 2-18:3, 3-16:0, 4-18:3) [mitochondrial membrane] + 1-acylglycerophosphocholine (16:0) [mitochondrial membrane] | several | - | RHTO_01948 | -
CL (1-18:1, 2-18:3, 3-16:0, 4-18:3) phospholipase (3-position), mitochondrial membrane | cardiolipin (1-18:1, 2-18:3, 3-16:0, 4-18:3) [mitochondrial membrane] + 0.684661 prot_standard [cytoplasm] + H2O [mitochondrial membrane] => monolysocardiolipin (1-18:1, 2-18:3, 4-18:3) [mitochondrial membrane] + H+ [mitochondrial membrane] + palmitate [mitochondrial membrane] | several | - | - | -
MLCL (2-18:3, 3-16:0, 4-18:3):PC (1-16:0, 2-18:1) acyltransferase, mitochondrial membrane (reversible) | cardiolipin (1-18:1, 2-18:3, 3-16:0, 4-18:3) [mitochondrial membrane] + 0.450582 prot_M7XLK9 [cytoplasm] + 1-acylglycerophosphocholine (16:0) [mitochondrial membrane] => monolysocardiolipin (2-18:3, 3-16:0, 4-18:3) [mitochondrial membrane] + phosphatidylcholine (1-16:0, 2-18:1) [mitochondrial membrane] | several | - | RHTO_01948 | -
MLCL (2-18:1, 3-18:0, 4-18:1):PC (1-16:0, 2-18:1) acyltransferase, mitochondrial membrane | monolysocardiolipin (2-18:1, 3-18:0, 4-18:1) [mitochondrial membrane] + 0.450582 prot_M7XLK9 [cytoplasm] + phosphatidylcholine (1-16:0, 2-18:1) [mitochondrial membrane] => cardiolipin (1-18:1, 2-18:1, 3-18:0, 4-18:1) [mitochondrial membrane] + 1-acylglycerophosphocholine (16:0) [mitochondrial membrane] | several | - | RHTO_01948 | -
CL (1-18:1, 2-18:1, 3-18:0, 4-18:1) phospholipase (3-position), mitochondrial membrane | cardiolipin (1-18:1, 2-18:1, 3-18:0, 4-18:1) [mitochondrial membrane] + 0.684661 prot_standard [cytoplasm] + H2O [mitochondrial membrane] => monolysocardiolipin (1-18:1, 2-18:1, 4-18:1) [mitochondrial membrane] + H+ [mitochondrial membrane] + stearate [mitochondrial membrane] | several | - | - | -
MLCL (2-18:1, 3-18:0, 4-18:1):PC (1-16:0, 2-18:1) acyltransferase, mitochondrial membrane (reversible) | cardiolipin (1-18:1, 2-18:1, 3-18:0, 4-18:1) [mitochondrial membrane] + 0.450582 prot_M7XLK9 [cytoplasm] + 1-acylglycerophosphocholine (16:0) [mitochondrial membrane] => monolysocardiolipin (2-18:1, 3-18:0, 4-18:1) [mitochondrial membrane] + phosphatidylcholine (1-16:0, 2-18:1) [mitochondrial membrane] | several | - | RHTO_01948 | -
MLCL (2-18:1, 3-18:0, 4-18:2):PC (1-16:0, 2-18:1) acyltransferase, mitochondrial membrane | monolysocardiolipin (2-18:1, 3-18:0, 4-18:2) [mitochondrial membrane] + 0.450582 prot_M7XLK9 [cytoplasm] + phosphatidylcholine (1-16:0, 2-18:1) [mitochondrial membrane] => cardiolipin (1-18:1, 2-18:1, 3-18:0, 4-18:2) [mitochondrial membrane] + 1-acylglycerophosphocholine (16:0) [mitochondrial membrane] | several | - | RHTO_01948 | -
CL (1-18:1, 2-18:1, 3-18:0, 4-18:2) phospholipase (3-position), mitochondrial membrane | cardiolipin (1-18:1, 2-18:1, 3-18:0, 4-18:2) [mitochondrial membrane] + 0.684661 prot_standard [cytoplasm] + H2O [mitochondrial membrane] => monolysocardiolipin (1-18:1, 2-18:1, 4-18:2) [mitochondrial membrane] + H+ [mitochondrial membrane] + stearate [mitochondrial membrane] | several | - | - | -
MLCL (2-18:1, 3-18:0, 4-18:2):PC (1-16:0, 2-18:1) acyltransferase, mitochondrial membrane (reversible) | cardiolipin (1-18:1, 2-18:1, 3-18:0, 4-18:2) [mitochondrial membrane] + 0.450582 prot_M7XLK9 [cytoplasm] + 1-acylglycerophosphocholine (16:0) [mitochondrial membrane] => monolysocardiolipin (2-18:1, 3-18:0, 4-18:2) [mitochondrial membrane] + phosphatidylcholine (1-16:0, 2-18:1) [mitochondrial membrane] | several | - | RHTO_01948 | -
MLCL (2-18:1, 3-18:0, 4-18:3):PC (1-16:0, 2-18:1) acyltransferase, mitochondrial membrane | monolysocardiolipin (2-18:1, 3-18:0, 4-18:3) [mitochondrial membrane] + 0.450582 prot_M7XLK9 [cytoplasm] + phosphatidylcholine (1-16:0, 2-18:1) [mitochondrial membrane] => cardiolipin (1-18:1, 2-18:1, 3-18:0, 4-18:3) [mitochondrial membrane] + 1-acylglycerophosphocholine (16:0) [mitochondrial membrane] | several | - | RHTO_01948 | -
CL (1-18:1, 2-18:1, 3-18:0, 4-18:3) phospholipase (3-position), mitochondrial membrane | cardiolipin (1-18:1, 2-18:1, 3-18:0, 4-18:3) [mitochondrial membrane] + 0.684661 prot_standard [cytoplasm] + H2O [mitochondrial membrane] => monolysocardiolipin (1-18:1, 2-18:1, 4-18:3) [mitochondrial membrane] + H+ [mitochondrial membrane] + stearate [mitochondrial membrane] | several | - | - | -
MLCL (2-18:1, 3-18:0, 4-18:3):PC (1-16:0, 2-18:1) acyltransferase, mitochondrial membrane (reversible) | cardiolipin (1-18:1, 2-18:1, 3-18:0, 4-18:3) [mitochondrial membrane] + 0.450582 prot_M7XLK9 [cytoplasm] + 1-acylglycerophosphocholine (16:0) [mitochondrial membrane] => monolysocardiolipin (2-18:1, 3-18:0, 4-18:3) [mitochondrial membrane] + phosphatidylcholine (1-16:0, 2-18:1) [mitochondrial membrane] | several | - | RHTO_01948 | -
MLCL (2-18:2, 3-18:0, 4-18:2):PC (1-16:0, 2-18:1) acyltransferase, mitochondrial membrane | monolysocardiolipin (2-18:2, 3-18:0, 4-18:2) [mitochondrial membrane] + 0.450582 prot_M7XLK9 [cytoplasm] + phosphatidylcholine (1-16:0, 2-18:1) [mitochondrial membrane] => cardiolipin (1-18:1, 2-18:2, 3-18:0, 4-18:2) [mitochondrial membrane] + 1-acylglycerophosphocholine (16:0) [mitochondrial membrane] | several | - | RHTO_01948 | -
CL (1-18:1, 2-18:2, 3-18:0, 4-18:2) phospholipase (3-position), mitochondrial membrane | cardiolipin (1-18:1, 2-18:2, 3-18:0, 4-18:2) [mitochondrial membrane] + 0.684661 prot_standard [cytoplasm] + H2O [mitochondrial membrane] => monolysocardiolipin (1-18:1, 2-18:2, 4-18:2) [mitochondrial membrane] + H+ [mitochondrial membrane] + stearate [mitochondrial membrane] | several | - | - | -
MLCL (2-18:2, 3-18:0, 4-18:2):PC (1-16:0, 2-18:1) acyltransferase, mitochondrial membrane (reversible) | cardiolipin (1-18:1, 2-18:2, 3-18:0, 4-18:2) [mitochondrial membrane] + 0.450582 prot_M7XLK9 [cytoplasm] + 1-acylglycerophosphocholine (16:0) [mitochondrial membrane] => monolysocardiolipin (2-18:2, 3-18:0, 4-18:2) [mitochondrial membrane] + phosphatidylcholine (1-16:0, 2-18:1) [mitochondrial membrane] | several | - | RHTO_01948 | -
MLCL (2-18:2, 3-18:0, 4-18:3):PC (1-16:0, 2-18:1) acyltransferase, mitochondrial membrane | monolysocardiolipin (2-18:2, 3-18:0, 4-18:3) [mitochondrial membrane] + 0.450582 prot_M7XLK9 [cytoplasm] + phosphatidylcholine (1-16:0, 2-18:1) [mitochondrial membrane] => cardiolipin (1-18:1, 2-18:2, 3-18:0, 4-18:3) [mitochondrial membrane] + 1-acylglycerophosphocholine (16:0) [mitochondrial membrane] | several | - | RHTO_01948 | -
CL (1-18:1, 2-18:2, 3-18:0, 4-18:3) phospholipase (3-position), mitochondrial membrane | cardiolipin (1-18:1, 2-18:2, 3-18:0, 4-18:3) [mitochondrial membrane] + 0.684661 prot_standard [cytoplasm] + H2O [mitochondrial membrane] => monolysocardiolipin (1-18:1, 2-18:2, 4-18:3) [mitochondrial membrane] + H+ [mitochondrial membrane] + stearate [mitochondrial membrane] | several | - | - | -
MLCL (2-18:2, 3-18:0, 4-18:3):PC (1-16:0, 2-18:1) acyltransferase, mitochondrial membrane (reversible) | cardiolipin (1-18:1, 2-18:2, 3-18:0, 4-18:3) [mitochondrial membrane] + 0.450582 prot_M7XLK9 [cytoplasm] + 1-acylglycerophosphocholine (16:0) [mitochondrial membrane] => monolysocardiolipin (2-18:2, 3-18:0, 4-18:3) [mitochondrial membrane] + phosphatidylcholine (1-16:0, 2-18:1) [mitochondrial membrane] | several | - | RHTO_01948 | -
lysoPC acyltransferase (1-16:0, 2-18:1), mitochondrial membrane | 0.684661 prot_standard [cytoplasm] + 1-acylglycerophosphocholine (16:0) [mitochondrial membrane] + oleoyl-CoA [mitochondrial membrane] => phosphatidylcholine (1-16:0, 2-18:1) [mitochondrial membrane] + CoA [mitochondrial membrane] | several | - | - | -
lysoPC acyltransferase (1-16:0, 2-18:2), mitochondrial membrane | linoleoyl-CoA [mitochondrial membrane] + 0.684661 prot_standard [cytoplasm] + 1-acylglycerophosphocholine (16:0) [mitochondrial membrane] => phosphatidylcholine (1-16:0, 2-18:2) [mitochondrial membrane] + CoA [mitochondrial membrane] | several | - | - | -
phosphatidylcholine (1-16:0, 2-18:2) transport, ER membrane-mitochondrial membrane (reversible) | phosphatidylcholine (1-16:0, 2-18:2) [mitochondrial membrane] => phosphatidylcholine (1-16:0, 2-18:2) [endoplasmic reticulum membrane] | several | - | - | -
PC phospholipase B (1-16:0, 2-18:2), endoplasmic reticulum membrane | phosphatidylcholine (1-16:0, 2-18:2) [endoplasmic reticulum membrane] + 0.0259913 prot_M7WP06 [cytoplasm] + H2O [endoplasmic reticulum membrane] => linoleate [endoplasmic reticulum membrane] + H+ [endoplasmic reticulum membrane] + 1-acylglycerophosphocholine (16:0) [endoplasmic reticulum membrane] | several | - | RHTO_01001 | -
phosphatidylcholine (1-16:0, 2-18:2) transport, ER membrane-cell envelope | phosphatidylcholine (1-16:0, 2-18:2) [endoplasmic reticulum membrane] => phosphatidylcholine (1-16:0, 2-18:2) [cell envelope] | several | - | - | -
PC phospholipase B (1-16:0, 2-18:2), cell envelope | phosphatidylcholine (1-16:0, 2-18:2) [cell envelope] + 0.0099225 prot_M7X2Q1 [cytoplasm] + H2O [cell envelope] => linoleate [cell envelope] + H+ [cell envelope] + 1-acylglycerophosphocholine (16:0) [cell envelope] | several | - | RHTO_04785 | -
PC phospholipase D (1-16:0, 2-18:2), cell envelope | phosphatidylcholine (1-16:0, 2-18:2) [cell envelope] + 0.150903 prot_M7X6P0 [cytoplasm] + H2O [cell envelope] => phosphatidate (1-16:0, 2-18:2) [cell envelope] + choline [cell envelope] + H+ [cell envelope] | several | - | RHTO_04526 | -
PC phospholipase D (1-16:0, 2-18:2), cell envelope | phosphatidylcholine (1-16:0, 2-18:2) [cell envelope] + 0.360377 prot_M7WKV3 [cytoplasm] + H2O [cell envelope] => phosphatidate (1-16:0, 2-18:2) [cell envelope] + choline [cell envelope] + H+ [cell envelope] | several | - | RHTO_05769 | -
phosphatidylcholine (1-16:0, 2-18:2) transport, ER membrane-cell envelope (reversible) | phosphatidylcholine (1-16:0, 2-18:2) [cell envelope] => phosphatidylcholine (1-16:0, 2-18:2) [endoplasmic reticulum membrane] | several | - | - | -
phosphatidylcholine (1-16:0, 2-18:2) transport, ER membrane-lipid particle | phosphatidylcholine (1-16:0, 2-18:2) [endoplasmic reticulum membrane] => phosphatidylcholine (1-16:0, 2-18:2) [lipid particle] | several | - | - | -
phosphatidylcholine (1-16:0, 2-18:2) transport, ER membrane-lipid particle (reversible) | phosphatidylcholine (1-16:0, 2-18:2) [lipid particle] => phosphatidylcholine (1-16:0, 2-18:2) [endoplasmic reticulum membrane] | several | - | - | -
phosphatidylcholine (1-16:0, 2-18:2) transport, ER membrane-mitochondrial membrane | phosphatidylcholine (1-16:0, 2-18:2) [endoplasmic reticulum membrane] => phosphatidylcholine (1-16:0, 2-18:2) [mitochondrial membrane] | several | - | - | -
phosphatidylcholine (1-16:0, 2-18:2) [endoplasmic reticulum membrane] SLIME rxn | phosphatidylcholine (1-16:0, 2-18:2) [endoplasmic reticulum membrane] => 0.28044 C18:2 chain [cytoplasm] + 0.74205 phosphatidylcholine backbone [cytoplasm] + 0.25642 C16:0 chain [cytoplasm] | several | - | - | -
phosphatidylcholine transport, ER membrane-cytoplasm (reversible) | phosphatidylcholine backbone [cytoplasm] => phosphatidylcholine backbone [endoplasmic reticulum membrane] | several | - | - | -
phosphatidylcholine transport, ER membrane-cytoplasm | phosphatidylcholine backbone [endoplasmic reticulum membrane] => phosphatidylcholine backbone [cytoplasm] | several | - | - | -
lysoPC acyltransferase (1-16:0, 2-18:3), mitochondrial membrane | linolenoyl-CoA [mitochondrial membrane] + 0.684661 prot_standard [cytoplasm] + 1-acylglycerophosphocholine (16:0) [mitochondrial membrane] => phosphatidylcholine (1-16:0, 2-18:3) [mitochondrial membrane] + CoA [mitochondrial membrane] | several | - | - | -

Subsystem: Transport